A KEGG organism pathway
Organism: Aquimarina muelleri (Prokaryotes > Bacteria > Bacteroidota > Aquimarina)
Projected from a reference pathway through KEGG orthologs, so not all of it need apply to this organism.
Only part of this genome's gene assignments is listed here.

Reaction sequence 1 (genes listed for only part of it)
(1) 3-Methyl-2-oxobutanoic acid + Acetyl-CoA => alpha-Isopropylmalate. Reaction R01213.
(2) alpha-Isopropylmalate => (2R,3S)-3-Isopropylmalate. alpha-Isopropylmalate <=> 2-Isopropylmaleate + H2O (R03968, EC 4.2.1.33). Catalysed by 3-isopropylmalate/(R)-2-methylmalate dehydratase small subunit: leuD (ACSTS3_04160). Then: (2R,3S)-3-Isopropylmalate <=> 2-Isopropylmaleate + H2O (R04001, EC 4.2.1.33). Catalysed by 3-isopropylmalate/(R)-2-methylmalate dehydratase small subunit: leuD.
(3) (2R,3S)-3-Isopropylmalate => 4-Methyl-2-oxopentanoate. (2R,3S)-3-Isopropylmalate + NAD+ <=> (2S)-2-Isopropyl-3-oxosuccinate + NADH + H+ (R04426, EC 1.1.1.85). Catalysed by 3-isopropylmalate dehydrogenase: leuB (ACSTS3_04155). Then: 4-Methyl-2-oxopentanoate + CO2 <=> (2S)-2-Isopropyl-3-oxosuccinate (R01652). Non-enzymatic.

Reaction sequence 2 (genes listed for only part of it)
(1) Pyruvate => (S)-2-Acetolactate. (S)-2-Acetolactate + CO2 <=> 2 Pyruvate (R00226, EC 2.2.1.6). Catalysed by acetolactate synthase I/II/III large subunit: ilvB (ACSTS3_03980); acetolactate synthase I/III small subunit: ilvN (ACSTS3_03985).
(2) (S)-2-Acetolactate <=> 3-Hydroxy-3-methyl-2-oxobutanoic acid (R05071, EC 1.1.1.86). Catalysed by ketol-acid reductoisomerase: ilvC (ACSTS3_03990).
(3) 3-Hydroxy-3-methyl-2-oxobutanoic acid => (R)-2,3-Dihydroxy-3-methylbutanoate. (R)-2,3-Dihydroxy-3-methylbutanoate + NADP+ <=> 3-Hydroxy-3-methyl-2-oxobutanoic acid + NADPH + H+ (R04440, EC 1.1.1.86). Catalysed by ketol-acid reductoisomerase: ilvC.
Alternative to steps 2-3: (S)-2-Acetolactate => (R)-2,3-Dihydroxy-3-methylbutanoate. (R)-2,3-Dihydroxy-3-methylbutanoate + NADP+ <=> (S)-2-Acetolactate + NADPH + H+ (R04439, EC 1.1.1.86). Catalysed by ketol-acid reductoisomerase: ilvC.
(4) (R)-2,3-Dihydroxy-3-methylbutanoate => 3-Methyl-2-oxobutanoic acid. Reaction R04441.
(5) 3-Methyl-2-oxobutanoic acid <=> L-Valine. Reaction R01214.
(6) New starting compound: 2-Oxobutanoate => (S)-2-Aceto-2-hydroxybutanoate. Pyruvate + 2-Oxobutanoate <=> (S)-2-Aceto-2-hydroxybutanoate + CO2 (R08648, EC 2.2.1.6). Catalysed by acetolactate synthase I/II/III large subunit: ilvB; acetolactate synthase I/III small subunit: ilvN.
(7) (S)-2-Aceto-2-hydroxybutanoate <=> (R)-3-Hydroxy-3-methyl-2-oxopentanoate (R05069, EC 1.1.1.86). Catalysed by ketol-acid reductoisomerase: ilvC.
(8) (R)-3-Hydroxy-3-methyl-2-oxopentanoate => (R)-2,3-Dihydroxy-3-methylpentanoate. (R)-2,3-Dihydroxy-3-methylpentanoate + NADP+ <=> (R)-3-Hydroxy-3-methyl-2-oxopentanoate + NADPH + H+ (R05068, EC 1.1.1.86). Catalysed by ketol-acid reductoisomerase: ilvC.
(9) (R)-2,3-Dihydroxy-3-methylpentanoate => (S)-3-Methyl-2-oxopentanoic acid. Reaction R05070.
(10) (S)-3-Methyl-2-oxopentanoic acid <=> L-Isoleucine. Reaction R02199.

Further reactions
N-Acetyl-L-glutamate => N-Acetyl-L-glutamate 5-phosphate. ATP + N-Acetyl-L-glutamate <=> ADP + N-Acetyl-L-glutamate 5-phosphate (R02649, EC 2.7.2.8). Catalysed by acetylglutamate kinase: argB (ACSTS3_04030).
N-Acetyl-L-glutamate 5-phosphate => N-Acetyl-L-glutamate 5-semialdehyde. N-Acetyl-L-glutamate 5-semialdehyde + Orthophosphate + NADP+ <=> N-Acetyl-L-glutamate 5-phosphate + NADPH + H+ (R03443, EC 1.2.1.38). Catalysed by N-acetyl-gamma-glutamyl-phosphate reductase: argC (ACSTS3_04010).
(R)-2-Methylmalate => 2-Methylmaleate. (R)-2-Methylmalate <=> 2-Methylmaleate + H2O (R03896, EC 4.2.1.35). Catalysed by 3-isopropylmalate/(R)-2-methylmalate dehydratase small subunit: leuD.
2-Methylmaleate => D-erythro-3-Methylmalate. 2-Methylmaleate + H2O <=> D-erythro-3-Methylmalate (R03898, EC 4.2.1.35). Catalysed by 3-isopropylmalate/(R)-2-methylmalate dehydratase small subunit: leuD.
D-erythro-3-Methylmalate => 2-Oxobutanoate. 2-Oxobutanoate + CO2 + NADH + H+ <=> D-erythro-3-Methylmalate + NAD+ (R00994, EC 1.1.1.85). Catalysed by 3-isopropylmalate dehydrogenase: leuB.
Links 2-Oxoglutarate + L-Phenylalanine and L-Glutamate + Phenylpyruvate. L-Phenylalanine + 2-Oxoglutarate <=> Phenylpyruvate + L-Glutamate (R00694, EC 2.6.1.1). Catalysed by aspartate aminotransferase: ACSTS3_12750.
Links 2-Oxoglutarate + L-Tyrosine and L-Glutamate + 3-(4-Hydroxyphenyl)pyruvate. L-Tyrosine + 2-Oxoglutarate <=> 3-(4-Hydroxyphenyl)pyruvate + L-Glutamate (R00734, EC 2.6.1.1). Catalysed by aspartate aminotransferase: ACSTS3_12750.
2-Oxoglutarate => Succinyl-CoA. 2-Oxoglutarate + CoA + NAD+ <=> Succinyl-CoA + CO2 + NADH + H+ (R08549, EC 1.2.1.105). Catalysed by dihydrolipoyl dehydrogenase: lpdA (ACSTS3_03370), lpdA (ACSTS3_05915).
2-Oxoadipate => Glutaryl-CoA. 2-Oxoadipate + CoA + NAD+ <=> Glutaryl-CoA + CO2 + NADH + H+ (R01933, EC 1.2.1.-). Catalysed by dihydrolipoyl dehydrogenase: lpdA.
Pyruvate => Acetyl-CoA. Pyruvate + CoA + NAD+ <=> Acetyl-CoA + CO2 + NADH + H+ (R00209, EC 1.2.1.104). Catalysed by pyruvate dehydrogenase E1 component subunit alpha: pdhA (ACSTS3_00415); dihydrolipoyl dehydrogenase: lpdA.
3-Methyl-2-oxobutanoic acid => 2-Methylpropanoyl-CoA. 3-Methyl-2-oxobutanoic acid + CoA + NAD+ <=> 2-Methylpropanoyl-CoA + CO2 + NADH + H+ (R01210, EC 1.2.1.25). Catalysed by dihydrolipoyl dehydrogenase: lpdA.
(S)-3-Methyl-2-oxopentanoic acid => (S)-2-Methylbutanoyl-CoA. (S)-3-Methyl-2-oxopentanoic acid + CoA + NAD+ <=> (S)-2-Methylbutanoyl-CoA + CO2 + NADH + H+ (R03171, EC 1.2.1.25). Catalysed by dihydrolipoyl dehydrogenase: lpdA.
Oxaloacetate <=> L-Aspartate. L-Aspartate + 2-Oxoglutarate <=> Oxaloacetate + L-Glutamate (R00355, EC 2.6.1.1). Catalysed by aspartate aminotransferase: ACSTS3_12750.
alpha-Isopropylmalate => (2R,3S)-3-Isopropylmalate. (2R,3S)-3-Isopropylmalate <=> alpha-Isopropylmalate (R10170, EC 4.2.1.33). Catalysed by 3-isopropylmalate/(R)-2-methylmalate dehydratase small subunit: leuD.
(2R,3S)-3-Isopropylmalate => 4-Methyl-2-oxopentanoate. (2R,3S)-3-Isopropylmalate + NAD+ <=> 4-Methyl-2-oxopentanoate + CO2 + NADH + H+ (R10052, EC 1.1.1.85). Catalysed by 3-isopropylmalate dehydrogenase: leuB.
4-Methyl-2-oxopentanoate => 3-Methylbutanoyl-CoA. 4-Methyl-2-oxopentanoate + CoA + NAD+ <=> 3-Methylbutanoyl-CoA + CO2 + NADH + H+ (R01651, EC 1.2.1.25). Catalysed by dihydrolipoyl dehydrogenase: lpdA.

Name of this pathway: 2-Oxocarboxylic acid metabolism - Aquimarina muelleri
KEGG pathway amue01210
Class: Pathway map

2-Oxocarboxylic acids, also called 2-oxo acids and alpha-keto acids, are the most elementary set of metabolites that includes pyruvate (2-oxopropanoate), 2-oxobutanoate, oxaloacetate (2-oxosuccinate) and 2-oxoglutarate. This diagram illustrates the architecture of chain extension and modification reaction modules for 2-oxocarboxylic acids. The chain extension module RM001 is a tricarboxylic pathway where acetyl-CoA derived carbon is used to extend the chain length by one. The chain modification modules RM002 (including RM032) and RM033, together with a reductive amination step (RC00006 or RC00036), generate basic and branched-chain amino acids, respectively. The modification module RM030 is used in the biosynthesis of glucosinolates, a class of plant secondary metabolites, for conversion to oxime followed by addition of thio-glucose moiety. Furthermore, the chain extension from 2-oxoadipate to 2-oxosuberate is followed by coenzyme B biosynthesis in methonogenic archaea.

Modules complete in this genome
Citrate cycle, second carbon oxidation, 2-oxoglutarate => oxaloacetate (M00011)
Leucine biosynthesis, 2-oxoisovalerate => 2-oxoisocaproate (M00432)
